One subsystem of The Consensus Genome-Scale Metabolic Model of Yeast (hongzhonglu/digital_cell_course), a genome-scale metabolic model of Saccharomyces cerevisiae S288C: 25 reactions and 25 genes.

- ATP + L-arginine + tRNA(Arg) => AMP + Arg-tRNA(Arg) + diphosphate in the cytoplasm. arginyl-tRNA synthetase (EC 6.1.1.19), encoded by YDR341C.
- ATP + L-asparagine + tRNA(Asn) => AMP + Asn-tRNA(Asn) + diphosphate in the cytoplasm. Asparaginyl-tRNA synthetase (EC 6.1.1.22), encoded by DED81 [YHR019C]. PMID 9605503.
- ATP + L-aspartate + tRNA(Asp) => AMP + Asp-tRNA(Asp) + diphosphate in the cytoplasm. Aspartyl-tRNA synthetase (EC 6.1.1.12), encoded by DPS1 [YLL018C]. PMID 3902099.
- ATP + L-cysteine + tRNA(Cys) => AMP + Cys-tRNA(Cys) + diphosphate in the cytoplasm. cysteinyl-tRNA synthetase (EC 6.1.1.16), encoded by CRS1 [YNL247W]. PMID 9523015.
- ATP + L-glutamine + tRNA(Gln) => AMP + diphosphate + Gln-tRNA(Gln) in the cytoplasm. glutaminyl-tRNA synthetase (EC 6.1.1.18), encoded by GLN4 [YOR168W]. PMID 2991203.
- ATP + L-glutamate + tRNA(Glu) => AMP + diphosphate + Glu-tRNA(Glu) in the cytoplasm. glutamyl-tRNA synthetase (EC 6.1.1.17), encoded by GUS1 [YGL245W].
- ATP + L-histidine + tRNA(His) => AMP + diphosphate + His-tRNA(His) in the cytoplasm. histidyl-tRNA synthetase (EC 6.1.1.21), encoded by HTS1 [YPR033C]. PMID 1459448.
- ATP + L-histidine + tRNA(His) => AMP + diphosphate + His-tRNA(His) in the mitochondrion. histidyl-tRNA synthetase (EC 6.1.1.21), encoded by HTS1 [YPR033C]. PMID 1459448.
- ATP + L-isoleucine + tRNA(Ile) => AMP + diphosphate + Ile-tRNA(Ile) in the cytoplasm. isoleucyl-tRNA synthetase (EC 6.1.1.5), encoded by ILS1 [YBL076C]. PMID 7619074.
- ATP + L-leucine + tRNA(Leu) => AMP + diphosphate + Leu-tRNA(Leu) in the cytoplasm. leucyl-tRNA synthetase (EC 6.1.1.4), encoded by CDC60 [YPL160W]. PMID 9742237.
- ATP + L-lysine + tRNA(Lys) => AMP + diphosphate + Lys-tRNA(Lys) in the cytoplasm. lysyl-tRNA synthetase (EC 6.1.1.6), encoded by KRS1 [YDR037W]. PMID 2903861.
- ATP + L-lysine + tRNA(Lys) => AMP + diphosphate + Lys-tRNA(Lys) in the mitochondrion. lysyl-tRNA synthetase (EC 6.1.1.6), encoded by MSK1 [YNL073W]. PMID 2016746.
- ATP + L-methionine + tRNA(Met) => AMP + diphosphate + Met-tRNA(Met) in the cytoplasm. methionyl-tRNA synthetase (EC 6.1.1.10), encoded by MES1 [YGR264C]. PMID 6304034.
- ATP + L-phenylalanine + tRNA(Phe) => AMP + diphosphate + Phe-tRNA(Phe) in the cytoplasm. phenylalanyl-tRNA synthetase (EC 6.1.1.20), encoded by FRS2 [YFL022C] and FRS1 [YLR060W]. PMID 3049607.
- ATP + L-proline + tRNA(Pro) => AMP + diphosphate + Pro-tRNA(Pro) in the cytoplasm. prolyl-tRNA synthetase (EC 6.1.1.15), encoded by YHR020W. model.S(601,719) curated (PR #222)
- ATP + L-serine + tRNA(Ser) => AMP + diphosphate + Ser-tRNA(Ser) in the cytoplasm. seryl-tRNA synthetase (EC 6.1.1.11), encoded by SES1 [YDR023W] or DIA4 [YHR011W]. PMID 3031581.
- ATP + L-threonine + tRNA(Thr) => AMP + diphosphate + Thr-tRNA(Thr) in the cytoplasm. threonyl-tRNA synthetase (EC 6.1.1.3), encoded by THS1 [YIL078W]. PMID 2995918.
- ATP + L-tryptophan + tRNA(Trp) => AMP + diphosphate + Trp-tRNA(Trp) in the cytoplasm. tryptophanyl-tRNA synthetase (EC 6.1.1.2), encoded by WRS1 [YOL097C]. PMID 9046085.
- ATP + L-valine + tRNA(Val) => AMP + diphosphate + Val-tRNA(Val) in the cytoplasm. valyl-tRNA synthetase (EC 6.1.1.9), encoded by VAS1 [YGR094W]. PMID 3294828.
- ATP + L-valine + tRNA(Val) => AMP + diphosphate + Val-tRNA(Val) in the mitochondrion. valyl-tRNA synthetase (EC 6.1.1.9), encoded by VAS1 [YGR094W]. PMID 3294828.
- H2O + Glycyl-tRNA(Ala) <=> H+ + L-glycine + tRNA(Ala) in the cytoplasm. D-aminoacyl-tRNA deacylase (DTD) (EC 3.1.1.96) (D-tyrosyl-tRNA(Tyr) deacylase) (Gly-tRNA(Ala) deacylase) (EC 3.1.1.-), encoded by DTD1 [YDL219W]. added after new annotation (PR #142) | model.S(601,3584) curated (PR #222)
- ATP + L-glycine + tRNA(Gly) => AMP + diphosphate + Gly-tRNA(Gly) in the cytoplasm. glycyl-tRNA synthetase (EC 6.1.1.14), encoded by GRS1 [YBR121C] or GRS2 [YPR081C]. PMID 10874035.
- ATP + L-alanine + tRNA(Ala) => Ala-tRNA(Ala) + AMP + diphosphate in the cytoplasm. alanyl-tRNA synthetase (EC 6.1.1.7), encoded by ALA1 [YOR335C]. PMID 7761427.
- H2O + D-tyrosyl-tRNA(Tyr) <=> H+ + tRNA(Tyr) + D-tyrosine in the cytoplasm. D-aminoacyl-tRNA deacylase (DTD) (EC 3.1.1.96) (D-tyrosyl-tRNA(Tyr) deacylase) (Gly-tRNA(Ala) deacylase) (EC 3.1.1.-), encoded by DTD1 [YDL219W]. added after new annotation (PR #142)
- ATP + L-tyrosine + tRNA(Tyr) => AMP + diphosphate + Tyr-tRNA(Tyr) in the cytoplasm. tyrosyl-tRNA synthetase (EC 6.1.1.1), encoded by TYS1 [YGR185C]. PMID 8509419.

Subsystem: tRNA metabolism